One subsystem of AGORA2 Lactobacillus ruminis SPM0211, a genome-scale metabolic model of Lactobacillus ruminis SPM0211, version 2.01: 21 reactions and 28 genes.
Reactions are grouped by the subsystem they have in other AGORA2 strains.

1. Methyltransferase, EC 2.1.1.-
   5 Methyltetrahydropteroyltri L glutamate + S-Adenosyl-L-homocysteine + H+ ⇌ S-Adenosyl-L-methionine + Tetrahydropteroyltri L glutamate  (cytoplasm)
   Genes: LRU_RS08615 or WP_035171408.1

2. S-adenosyl-L-methionine:S-adenosyl-L-methionine 3-amino-3-carboxypropyltransferase
   3 S-Adenosyl-L-methionine ⇌ 3 5-Methylthioadenosine + 4 H+ + Nicotianamine  (cytoplasm)
   Genes: LRU_RS07070

3. Adenosylhomocysteinase, EC 3.3.1.1
   S-Adenosyl-L-homocysteine + H2O ⇌ Adenosine + L-homocysteine  (cytoplasm)
   Genes: LRU_RS04070 or LRU_RS04285 or WP_003696813.1

4. O-Acetyl-L-homoserine acetate-lyase, EC 2.5.1.49
   O-Acetyl-L-homoserine + Reduced thioredoxin + thiosulfate(2-) ⇌ Acetate + H+ + L-homocysteine + Sulfite + Oxidized thioredoxin  (cytoplasm)
   Genes: LRU_RS04910

5. cysteine synthase (Thiosulfate), EC 2.5.1.47
   O-Acetyl-L-serine + Reduced thioredoxin + thiosulfate(2-) ⇌ Acetate + L-cysteine + H+ + Sulfite + Oxidized thioredoxin  (cytoplasm)
   Genes: LRU_RS07070

6. 3-sulfolactate bisulfite-lyase
   3-Sulfolactate ⇌ H+ + Pyruvate + Sulfite  (cytoplasm)
   Genes: WP_035171677.1

7. L-methionine-S-oxide reductase, reversible, EC 1.8.4.13, 1.8.4.14
   L-Methionine Sulfoxide + Reduced thioredoxin ⇌ H2O + L-methionine + Oxidized thioredoxin  (cytoplasm)
   Genes: LRU_RS02060

8. Methionine Adenosyltransferase, EC 2.5.1.6
   ATP + H2O + L-methionine → S-Adenosyl-L-methionine + phosphate + Diphosphate  (cytoplasm)
   Genes: LRU_RS03525

9. 5-MethyltetrahydrofolateL-homocysteine S-methyltransferase, EC 2.1.1.13
   5-Methyltetrahydrofolate + L-homocysteine ⇌ H+ + L-methionine + 5,6,7,8-Tetrahydrofolate  (cytoplasm)

10. Cystathionine Beta-Synthase, EC 4.2.1.22
   L-homocysteine + L-serine → L-cystathionine + H2O  (cytoplasm)
   Genes: 1040964.3.1494_5.peg

11. 5 methyltetrahydropteroyltriglutamate homocysteine S methyltransferase, EC 2.1.1.14
   5 Methyltetrahydropteroyltri L glutamate + L-homocysteine → L-methionine + Tetrahydropteroyltri L glutamate  (cytoplasm)
   Genes: 1040964.3.1844_18.peg or 1040964.3.970_20.peg

12. S-adenosylhomocysteine nucleosidase reversible, EC 3.2.2.9
   S-Adenosyl-L-homocysteine + H2O ⇌ Adenine + S-Ribosyl-L-homocysteine  (cytoplasm)
   Genes: LRU_RS02685 and LRU_RS02685

13. S-ribosylhomocysteine cleavage enzyme, EC 4.4.1.21
   S-Ribosyl-L-homocysteine → 4,5-dihydroxy-2,3-pentanedione + L-homocysteine  (cytoplasm)
   Genes: LRU_RS08140 or WP_003692566.1

14. O-acetylhomoserine (thiol)-lyase, EC 2.5.1.49
   O-Acetyl-L-homoserine + Hydrogen sulfide → Acetate + H+ + L-homocysteine  (cytoplasm)
   Genes: 1040964.3.1021.peg

15. homoserine O-succinyltransferase, EC 2.3.1.46
   L-homoserine + Succinyl-CoA → CoA + O-Succinyl-L-homoserine  (cytoplasm)
   Genes: 1040964.3.1495.peg or 1040964.3.1841.peg

16. O-succinylhomoserine lyase (H2S), irreversible, EC 4.2.99.9
   Hydrogen sulfide + O-Succinyl-L-homoserine → H+ + L-homocysteine + Succinate  (cytoplasm)
   Genes: LRU_RS04910

17. 3-Mercaptolactate:NAD+ Oxidoreductase, EC 1.1.1.27
   3-Mercaptolactate + NAD+ ⇌ H+ + 3-mercaptopyruvate + NADH  (cytoplasm)
   Genes: WP_003692896.1 or LRU_RS10030 or WP_003692925.1 or LRU_RS09890

18. Serine acetyltransferase (EC 2.3.1.30)
   Acetyl-CoA + L-serine → O-Acetyl-L-serine + CoA  (cytoplasm)
   Genes: 1040964.3.1207_3.peg or 1040964.3.1809_4.peg

19. cysteine synthase, EC 2.5.1.47
   O-Acetyl-L-serine + Hydrogen sulfide → Acetate + L-cysteine + H+  (cytoplasm)
   Genes: 1040964.3.1494_5.peg

20. 2-keto-4-methylthiobutyrate transamination, EC 2.6.1.5, 2.6.1.57
   2-keto-4-methylthiobutyrate + L-glutamate → 2-Oxoglutarate + L-methionine  (cytoplasm)
   Genes: LRU_RS04780

21. L-Serine Ammonia-Lyase Ec:4.3.1.17
   L-serine → Ammonium + Pyruvate  (cytoplasm)
   Genes: LRU_RS08130 and LRU_RS08135

Subsystem: Methionine and cysteine metabolism